SRR9275288.asm1 (Gibbons-Lab/2021_microbiome_course_data): Threonine and Lysine Metabolism
Organism: an organism or community that the file does not name
16 reactions and 19 genes.
The model file names no subsystems; reactions are grouped by the subsystem or pathway that their identifiers have in BiGG, VMH, KEGG or MetaCyc, so a group may be only a fragment of its pathway.

reaction | equation | compartment | EC | gene rule | PMID
ASPK: Aspartate kinase | L-Aspartate + ATP <-> 4-Phospho-L-aspartate + ADP | cytosol | 2.7.2.4 | k141_24_156 or k141_7_6 | -
ASAD: Aspartate-semialdehyde dehydrogenase | L-Aspartate 4-semialdehyde + NADP+ + Phosphate <-> 4-Phospho-L-aspartate + H+ + NADPH | cytosol | 1.2.1.11 | k141_24_158 | -
ATHRDHr: L-allo-threonine dehydrogenase | L-Allo-threonine + NADP+ <-> L-2-Amino-3-oxobutanoate + H+ + NADPH | cytosol | 1.1.1.381 | - | -
HSDy: Homoserine dehydrogenase (NADPH) | L-Homoserine + NADP+ <-> L-Aspartate 4-semialdehyde + H+ + NADPH | cytosol | 1.1.1.3 | k141_21_79 or k141_24_156 | -
DHDPS: Dihydrodipicolinate synthase | L-Aspartate 4-semialdehyde + Pyruvate -> 2,3-Dihydrodipicolinate + 2 H2O + H+ | cytosol | - | k141_37_8 | -
DHDPRy: Dihydrodipicolinate reductase (NADPH) | 2,3-Dihydrodipicolinate + H+ + NADPH -> NADP+ + 2,3,4,5-Tetrahydrodipicolinate | cytosol | 1.3.1.26 | k141_37_14 | -
THDPS: Tetrahydrodipicolinate succinylase | H2O + Succinyl-CoA + 2,3,4,5-Tetrahydrodipicolinate -> CoA + N-Succinyl-2-L-amino-6-oxoheptanedioate | cytosol | 2.3.1.117 | k141_23_212 | -
SDPTA: Succinyldiaminopimelate transaminase | 2-Oxoglutarate + N-Succinyl-LL-2,6-diaminoheptanedioate <-> L-Glutamate + N-Succinyl-2-L-amino-6-oxoheptanedioate | cytosol | 2.6.1.17 | k141_19_12 or k141_23_370 or k141_39_26 or k141_39_303 | -
HSK: Homoserine kinase | ATP + L-Homoserine -> ADP + H+ + O-Phospho-L-homoserine | cytosol | 2.7.1.39 | k141_13_27 | -
THRS: Threonine synthase | H2O + O-Phospho-L-homoserine -> Phosphate + L-Threonine | cytosol | 4.2.3.1 | k141_39_7 | -
THRA: Threonine aldolase | L-Threonine -> Acetaldehyde + Glycine | cytosol | 4.1.2.48, 4.1.2.5 | k141_23_148 or k141_39_6 | -
PTHRpp: Phospho-L-threonine phosphatase (periplasmic) | H2O + L-Threonine O-3-phosphate -> Phosphate + L-Threonine | periplasm | 3.1.3 | k141_5_26 | -
SDPDS: Succinyl-diaminopimelate desuccinylase | H2O + N-Succinyl-LL-2,6-diaminoheptanedioate -> LL-2,6-Diaminoheptanedioate + Succinate | cytosol | 3.5.1.18 | k141_19_18 | -
DAPE: Diaminopimelate epimerase | LL-2,6-Diaminoheptanedioate <-> Meso-2,6-Diaminoheptanedioate | cytosol | 5.1.1.7 | k141_39_371 | -
DAPDC: Diaminopimelate decarboxylase | Meso-2,6-Diaminoheptanedioate + H+ -> CO2 + L-Lysine | cytosol | 4.1.1.20 | k141_21_78 | -
THRA2: L-allo-Threonine Aldolase | L-Allo-threonine -> Acetaldehyde + Glycine | cytosol | - | k141_39_6 | -